Tyrosine, Tryptophan, and Phenylalanine Metabolism in Mameliella alba CGMCC 1 7290
Subsystem of EMBL GEMs Mameliella alba CGMCC 1 7290, a genome-scale metabolic model of Mameliella alba CGMCC 1 7290. It holds 19 reactions and 28 genes.
The model file names no subsystems; reactions are grouped by the subsystem or pathway that their identifiers have in BiGG, VMH, KEGG or MetaCyc, so a group may be only a fragment of its pathway.

1. 3-deoxy-D-arabino-heptulosonate 7-phosphate synthetase, EC 2.5.1.54
   D-Erythrose 4-phosphate + H2O + Phosphoenolpyruvate → 2-Dehydro-3-deoxy-D-arabino-heptonate 7-phosphate + Phosphate  (cytosol)
   Genes: WP_069208327.1

2. 3-dehydroquinate synthase, EC 4.2.3.4
   2-Dehydro-3-deoxy-D-arabino-heptonate 7-phosphate → 3-Dehydroquinate + Phosphate  (cytosol)
   Genes: WP_074620475.1 or WP_074621644.1

3. 3-dehydroquinate dehydratase, irreversible, EC 4.2.1.10
   3-Dehydroquinate → 3-Dehydroshikimate + H2O  (cytosol)
   Genes: WP_069208320.1

4. Shikimate dehydrogenase, EC 1.1.1.282
   3-Dehydroshikimate + H+ + NADPH ⇌ NADP+ + Shikimate  (cytosol)
   Genes: WP_074622527.1 or WP_074622808.1

5. Shikimate kinase, EC 2.7.1.71
   ATP + Shikimate → ADP + H+ + Shikimate 5-phosphate  (cytosol)
   Genes: WP_074620474.1 or WP_074621644.1 or WP_083342368.1

6. 3-phosphoshikimate 1-carboxyvinyltransferase, EC 2.5.1.19
   Phosphoenolpyruvate + Shikimate 5-phosphate ⇌ 5-O-(1-Carboxyvinyl)-3-phosphoshikimate + Phosphate  (cytosol)
   Genes: WP_074623481.1

7. Chorismate synthase, EC 4.2.3.5
   5-O-(1-Carboxyvinyl)-3-phosphoshikimate → Chorismate + Phosphate  (cytosol)
   Genes: WP_074623105.1

8. Anthranilate synthase, EC 4.1.3.27
   Chorismate + L-Glutamine → Anthranilate + L-Glutamate + H+ + Pyruvate  (cytosol)
   Genes: WP_074622106.1 or WP_074623178.1 or (WP_074620333.1 and WP_074620541.1)

9. Anthranilate phosphoribosyltransferase, EC 2.4.2.18
   Anthranilate + 5-Phospho-alpha-D-ribose 1-diphosphate → Diphosphate + N-(5-Phospho-D-ribosyl)anthranilate  (cytosol)
   Genes: WP_074620332.1 or WP_074622106.1

10. Phosphoribosylanthranilate isomerase (irreversible), EC 5.3.1.24
   N-(5-Phospho-D-ribosyl)anthranilate → 1-(2-Carboxyphenylamino)-1-deoxy-D-ribulose 5-phosphate  (cytosol)
   Genes: WP_074622674.1

11. Indole-3-glycerol-phosphate synthase, EC 4.1.1.48
   1-(2-Carboxyphenylamino)-1-deoxy-D-ribulose 5-phosphate + H+ → C'-(3-Indolyl)-glycerol 3-phosphate + CO2 + H2O  (cytosol)
   Genes: WP_074620331.1

12. Tryptophan synthase (indoleglycerol phosphate), EC 4.2.1.20
   C'-(3-Indolyl)-glycerol 3-phosphate + L-Serine → Glyceraldehyde 3-phosphate + H2O + L-Tryptophan  (cytosol)
   Genes: WP_043146130.1 and WP_069209691.1

13. Tryptophan synthase (indoleglycerol phosphate), EC 4.2.1.20
   C'-(3-Indolyl)-glycerol 3-phosphate → Glyceraldehyde 3-phosphate + Indole  (cytosol)
   Genes: WP_069209691.1

14. Tryptophan synthase (indole), EC 4.2.1.20
   Indole + L-Serine → H2O + L-Tryptophan  (cytosol)
   Genes: WP_043146130.1

15. Phenylalanine transaminase, EC 2.6.1.9
   2-Oxoglutarate + L-Phenylalanine ⇌ L-Glutamate + Phenylpyruvate  (cytosol)
   Genes: WP_043136279.1 or WP_074620543.1 or WP_074621093.1 or WP_074621497.1 or WP_074622568.1 or WP_074622612.1 or WP_074623460.1

16. Tyrosine transaminase, EC 2.6.1.1, 2.6.1.5, 2.6.1.57
   2-Oxoglutarate + L-Tyrosine ⇌ 3-(4-Hydroxyphenyl)pyruvate + L-Glutamate  (cytosol)
   Genes: WP_074620543.1 or WP_074621497.1 or WP_074622568.1 or WP_074622612.1 or WP_074623460.1

17. Chorismate mutase, EC 5.4.99.5
   Chorismate → Prephenate  (cytosol)

18. Prephenate dehydrogenase, EC 1.3.1.12
   NAD+ + Prephenate → 3-(4-Hydroxyphenyl)pyruvate + CO2 + NADH  (cytosol)
   Genes: WP_074622461.1 or WP_074623481.1

19. Prephenate dehydratase, EC 4.2.1.91
   H+ + Prephenate → CO2 + H2O + Phenylpyruvate  (cytosol)
   Genes: WP_043136480.1